Transport, Outer Membrane in an organism or community that the file does not name
Subsystem of Halopseudomonas (zimmermann-kogadeeva-group/Practical_Metabolic_modelling), a genome-scale metabolic model of an organism or community that the file does not name. It holds 71 reactions and 23 genes.
The model file names no subsystems; reactions are grouped by the subsystem or pathway that their identifiers have in BiGG, VMH, KEGG or MetaCyc, so a group may be only a fragment of its pathway.

- 2,5-diketo-D-gluconate [extracellular space] ⇌ 2,5-diketo-D-gluconate [periplasm]. 2 5 diketo D gluconate transport via diffusion  extracellular to periplasm, no gene assigned.
- 3-Methylbutanoic acid [extracellular space] ⇌ 3-Methylbutanoic acid [periplasm]. 3-methylbutanoic acid transport via diffusion (extracellular to periplasm), encoded by FOUD01000007_1_116. MetaNetX MNXR94918.
- 4-Hydroxybenzoate [extracellular space] ⇌ 4-Hydroxybenzoate [periplasm]. 4-Hydroxybenzoate transport (extracellular), encoded by FOUD01000007_1_116 or FOUD01000010_1_45. MetaNetX MNXR95013.
- 5-Aminopentanoate [extracellular space] ⇌ 5-Aminopentanoate [periplasm]. D amino valeric acid transport via diffusion  extracellular to periplasm, no gene assigned.
- 6 acetylthiohexanoic acid [extracellular space] → 6 acetylthiohexanoic acid [periplasm]. 6 acetylthiohexanoic acid transport via diffusion  extracellular to periplasm, encoded by FOUD01000023_1_8.
- Adenosine [extracellular space] ⇌ Adenosine [periplasm]. Adenosine transport via diffusion (extracellular to periplasm), encoded by FOUD01000027_1_29. MetaNetX MNXR95460.
- Silver [extracellular space] ⇌ Silver [periplasm]. Copper  Ag  transport via diffusion  extracellular to periplasm, no gene assigned.
- L alaninylhistidine [extracellular space] ⇌ L alaninylhistidine [periplasm]. L Alaninylhistidine transport via diffusion  extracellular to periplasm, no gene assigned.
- L alaninylleucine [extracellular space] ⇌ L alaninylleucine [periplasm]. L Alaninylleucine transport via diffusion  extracellular to periplasm, no gene assigned.
- L alaninylthreonine [extracellular space] ⇌ L alaninylthreonine [periplasm]. L Alaninylthreonine transport via diffusion  extracellular to periplasm, no gene assigned.
- L alaninyltryptophan [extracellular space] ⇌ L alaninyltryptophan [periplasm]. L Alaninyltryptophan transport via diffusion  extracellular to periplasm, no gene assigned.
- Ampicillin [extracellular space] ⇌ Ampicillin [periplasm]. Ampicilin transport  extracellular, no gene assigned.
- Arsenate [extracellular space] ⇌ Arsenate [periplasm]. Arsenate transporter (extracellular to periplasm), encoded by FOUD01000007_1_116. MetaNetX MNXR96076.
- Benzoate [extracellular space] ⇌ Benzoate [periplasm]. Benzoate transport via diffusion (extracellular to periplasm), encoded by FOUD01000007_1_116 or FOUD01000010_1_45. Rhea 32811, 32812; MetaNetX MNXR96370.
- Cellulose (n=4 repeating units) [periplasm] → Cellulose (n=4 repeating units) [extracellular space]. Cellulose export system, no gene assigned.
- Trans-Cinnamate [extracellular space] ⇌ Trans-Cinnamate [periplasm]. Cinnamic acid transport  diffusion  extra organism, no gene assigned.
- Chloramphenicol [periplasm] + H+ [periplasm] → Chloramphenicol [extracellular space] + H+ [cytosol]. Chloramphenicol transport via TolC system, encoded by (FOUD01000002_1_84 and FOUD01000002_1_85 and FOUD01000002_1_86) or (FOUD01000005_1_156 and FOUD01000005_1_157 and FOUD01000012_1_39) or (FOUD01000006_1_173 and FOUD01000006_1_174 and FOUD01000006_1_175). MetaNetX MNXR96809.
- Carbon monoxide [extracellular space] ⇌ Carbon monoxide [periplasm]. Co transport via diffusion (extracellular to periplasm), spontaneous (no gene). MetaNetX MNXR96863.
- Copper [extracellular space] + H+ [periplasm] → Copper [periplasm] + H+ [cytosol]. Cupper transport via ton system  extracellular, encoded by FOUD01000005_1_75 and FOUD01000006_1_43 and FOUD01000023_1_36 and FOUD01000023_1_37.
- Dodecanoate (n-C12:0) [extracellular space] → Dodecanoate (n-C12:0) [periplasm]. Fatty acid (dodecanoate) transport via facilitated irreversible diffusion (extracellular to periplasm), encoded by FOUD01000023_1_8. MetaNetX MNXR97211.
- D-Lysine [extracellular space] ⇌ D-Lysine [periplasm]. D lysine transport via diffusion  extracellular to periplasm, encoded by FOUD01000001_1_278.
- D-Ornithine [extracellular space] ⇌ D-Ornithine [periplasm]. D ornithine transport via diffusion  extracellular to periplasm, no gene assigned.
- Fe(III)dicitrate [extracellular space] + H+ [periplasm] → Fe(III)dicitrate [periplasm] + H+ [cytosol]. Ferric-dicitrate transport via ton system (extracellular), encoded by (FOUD01000005_1_75 and FOUD01000023_1_36 and FOUD01000023_1_37) or (FOUD01000007_1_105 and FOUD01000019_1_53 and FOUD01000023_1_36) or (FOUD01000019_1_53 and FOUD01000023_1_36 and FOUD01000023_1_37). MetaNetX MNXR99509.
- Fe-enterobactin [extracellular space] + H+ [periplasm] → Fe-enterobactin [periplasm] + H+ [cytosol]. Fe-enterobactin transport via ton system (extracellular), encoded by (FOUD01000005_1_75 and FOUD01000023_1_36 and FOUD01000023_1_37) or (FOUD01000007_1_105 and FOUD01000019_1_53 and FOUD01000023_1_36) or (FOUD01000009_1_8 and FOUD01000019_1_53 and FOUD01000023_1_36 and FOUD01000023_1_37). MetaNetX MNXR99549.
- Glycol [extracellular space] ⇌ Glycol [periplasm]. Glycol transport difusion, no gene assigned.
- L glycinylglutamine [extracellular space] ⇌ L glycinylglutamine [periplasm]. L Glycinylglutamine transport via diffusion  extracellular to periplasm, no gene assigned.
- L glycinylglutamate [extracellular space] ⇌ L glycinylglutamate [periplasm]. L Histidinylglycine transport via diffusion  extracellular to periplasm, no gene assigned.
- L Glycinylmethionine [extracellular space] ⇌ L Glycinylmethionine [periplasm]. L Glycinylmethionine transport via diffusion  extracellular to periplasm, no gene assigned.
- Glycylphenylalanine [extracellular space] ⇌ Glycylphenylalanine [periplasm]. L GlyPhe transport via diffusion  extracellular to periplasm, no gene assigned.
- L glycinylserine [extracellular space] ⇌ L glycinylserine [periplasm]. L Glycinylserine transport via diffusion  extracellular to periplasm, no gene assigned.
- Guanine [extracellular space] ⇌ Guanine [periplasm]. Guanine transport via diffusion (extracellular to periplasm), encoded by FOUD01000007_1_116 or FOUD01000027_1_29. MetaNetX MNXR100465.
- 3 Hydroxy 4 acetylthiobutanoic acid [periplasm] ⇌ 3 Hydroxy 4 acetylthiobutanoic acid [extracellular space]. S 3 Hydroxyacetylthio acid transport diffusion C40  extracellularperiplasm, no gene assigned.
- Hexadecanoate (n-C16:0) [extracellular space] → Hexadecanoate (n-C16:0) [periplasm]. Hexadecanoate transport via facilitated irreversible diffusion (extracellular to periplasm), encoded by FOUD01000023_1_8. Rhea 45256, 45257; MetaNetX MNXR99101.
- Hexadecenoate (n-C16:1) [extracellular space] → Hexadecenoate (n-C16:1) [periplasm]. Hexadecenoate transport via facilitated irreversible diffusion (extracellular to periplasm), encoded by FOUD01000023_1_8. MetaNetX MNXR99102.
- L histidinylglycine [extracellular space] ⇌ L histidinylglycine [periplasm]. L Histidinylglycine transport via diffusion  extracellular to periplasm, no gene assigned.
- L histidinylhistidine [extracellular space] ⇌ L histidinylhistidine [periplasm]. L Histidinylhistidine transport via diffusion  extracellular to periplasm, no gene assigned.
- Heptanoate [extracellular space] → Heptanoate [periplasm]. Heptanoate transport via diffusion  extracellular to periplasm, encoded by FOUD01000023_1_8.
- Indole 3 acetate [periplasm] ⇌ Indole 3 acetate [extracellular space]. Indole 3 acetate transport  exterior, no gene assigned.
- Inosine [extracellular space] ⇌ Inosine [periplasm]. Inosine transport via diffusion (extracellular to periplasm), encoded by FOUD01000027_1_29. MetaNetX MNXR100849.
- Leucylleucine [extracellular space] ⇌ Leucylleucine [periplasm]. Leucylleucine transport via diffusion  extracellular to periplasm, no gene assigned.
- Linoleic acid (all cis C18:2) n-6 [extracellular space] → Linoleic acid (all cis C18:2) n-6 [periplasm]. Linoleic acid  n C182  transport periplasm, encoded by FOUD01000023_1_8.
- 5-Methylcytosine [extracellular space] ⇌ 5-Methylcytosine [periplasm]. Cytosine transport in via diffusion, no gene assigned.
- M-Xylene [extracellular space] ⇌ M-Xylene [periplasm]. M xylene  outer membrane porin transport, no gene assigned. MetaNetX MNXR101794.
- Nonanoate [extracellular space] → Nonanoate [periplasm]. Nonanoate transport via diffusion  extracellular to periplasm, encoded by FOUD01000023_1_8.
- Octadecanoate (n-C18:0) [extracellular space] → Octadecanoate (n-C18:0) [periplasm]. Octadecanoate transport via facilitated irreversible diffusion (extracellular to periplasm), encoded by FOUD01000023_1_8. Rhea 39807, 39808; MetaNetX MNXR99109.
- Octadecenoate (n-C18:1) [extracellular space] → Octadecenoate (n-C18:1) [periplasm]. Octadecenoate (n-C18:1) transport via facilitated irreversible diffusion (extracellular to periplasm), encoded by FOUD01000023_1_8. Rhea 33655, 33656; MetaNetX MNXR99110.
- Oxalate [extracellular space] ⇌ Oxalate [periplasm]. Oxalate:Formate antiporter (extracellular to periplasm), encoded by FOUD01000007_1_116. MetaNetX MNXR102238.
- Phenylethyl alcohol [extracellular space] ⇌ Phenylethyl alcohol [periplasm]. Phenylethanol transport difusion, no gene assigned.
- 10 Phenyldecanoic acid [extracellular space] → 10 Phenyldecanoic acid [periplasm]. 1  Phenyldecanoic acid transport via diffusion  extracellular to periplasm, encoded by FOUD01000023_1_8.
- 7 Phenylheptanoic acid [extracellular space] → 7 Phenylheptanoic acid [periplasm]. 7 Phenylheptanoic acid transport via diffusion  extracellular to periplasm, encoded by FOUD01000023_1_8.
- 6 Phenylhexanoic acid [extracellular space] → 6 Phenylhexanoic acid [periplasm]. 6 Phenylhexanoic transport via diffusion  extracellular to periplasm, encoded by FOUD01000023_1_8.
- H+ [periplasm] + Protoheme [extracellular space] → H+ [cytosol] + Protoheme [periplasm]. Heme ton dependend transport system  extracellular to periplasm, encoded by FOUD01000005_1_152 and FOUD01000005_1_75 and FOUD01000023_1_36 and FOUD01000023_1_37.
- 9 Phenylnonanoic acid [extracellular space] → 9 Phenylnonanoic acid [periplasm]. 9 Phenylnonanoic acid transport via diffusion  extracellular to periplasm, encoded by FOUD01000023_1_8.
- 8 Phenyloctanoic acid [extracellular space] → 8 Phenyloctanoic acid [periplasm]. 8 Phenyloctanoic acid transport via diffusion  extracellular to periplasm, encoded by FOUD01000023_1_8.
- 5 phenylvaleric acid [extracellular space] → 5 phenylvaleric acid [periplasm]. 5 Phenylvaleric acid transport via diffusion  extracellular to periplasm, encoded by FOUD01000023_1_8.
- Diphosphate [extracellular space] ⇌ Diphosphate [periplasm]. Diphosphate transporter  periplasm, no gene assigned.
- 1-Propanol [extracellular space] ⇌ 1-Propanol [periplasm]. Propanol transport via diffusion (extracellular to periplasm), encoded by FOUD01000007_1_116. MetaNetX MNXR103125.
- Pentanoate [extracellular space] ⇌ Pentanoate [periplasm]. Pentanoate transport via diffusion (extracellular to periplasm), encoded by FOUD01000007_1_116. MetaNetX MNXR103320.
- Petroselaidic acid [extracellular space] → Petroselaidic acid [periplasm]. 6E  Octadec 6 enoic acid transport via facilitated irreversible diffusion  extracellular to periplasm, encoded by FOUD01000023_1_8.
- P-methyltoluene [extracellular space] ⇌ P-methyltoluene [periplasm]. P xylene  outer membrane porin transport, no gene assigned. MetaNetX MNXR103388.
- H+ [periplasm] + Salmochelin-S4-Fe-III [extracellular space] → H+ [cytosol] + Salmochelin-S4-Fe-III [periplasm]. Salmochelin S4 Fe III transport via ton system extracellular, encoded by (FOUD01000019_1_53 and FOUD01000023_1_36 and FOUD01000023_1_37) or (FOUD01000008_1_161 and FOUD01000019_1_53 and FOUD01000023_1_36 and FOUD01000023_1_37) or (FOUD01000009_1_8 and FOUD01000019_1_53 and FOUD01000023_1_36 and FOUD01000023_1_37). MetaNetX MNXR104258.
- H+ [periplasm] + Siroheme [extracellular space] → H+ [cytosol] + Siroheme [periplasm]. Siroheme ton dependend transport system  extracellular to periplasm, encoded by FOUD01000005_1_152 and FOUD01000005_1_75 and FOUD01000023_1_36 and FOUD01000023_1_37.
- 2 4 6 Trinitrotoluene [extracellular space] → 2 4 6 Trinitrotoluene [periplasm]. Trinitrotoluene transport via diffusion  extracellular to periplasm  irreversible, no gene assigned.
- Toluene [extracellular space] ⇌ Toluene [periplasm]. Toluene  outer membrane porin transport, encoded by FOUD01000007_1_116. MetaNetX MNXR104917.
- Tetradecanoate (n-C14:0) [extracellular space] → Tetradecanoate (n-C14:0) [periplasm]. Tetradecanoate transport via facilitated irreversible diffusion (extracellular to periplasm), encoded by FOUD01000023_1_8. MetaNetX MNXR99092.
- Tetradecenoate (n-C14:1) [extracellular space] → Tetradecenoate (n-C14:1) [periplasm]. Tetradecenoate transport via facilitated irreversible diffusion (extracellular to periplasm), encoded by FOUD01000023_1_8. MetaNetX MNXR99096.
- H+ [periplasm] + Tetracycline [periplasm] → H+ [cytosol] + Tetracycline [extracellular space]. Tetracycline transport via TolC system, encoded by (FOUD01000002_1_84 and FOUD01000002_1_85 and FOUD01000002_1_86) or (FOUD01000005_1_156 and FOUD01000005_1_157 and FOUD01000012_1_39) or (FOUD01000006_1_173 and FOUD01000006_1_174 and FOUD01000006_1_175). MetaNetX MNXR104977.
- Uridine [extracellular space] ⇌ Uridine [periplasm]. Uridine transport via diffusion (extracellular to periplasm), encoded by FOUD01000027_1_29. MetaNetX MNXR105165.
- Vaccenic acid [extracellular space] → Vaccenic acid [periplasm]. Vacenic acid  transport via  extracellular to periplasm, encoded by FOUD01000023_1_8.
- Novobiocin [extracellular space] ⇌ Novobiocin [periplasm]. Novobiocin transport via diffusion (extracellular to periplasm), spontaneous (no gene). Rhea 35175, 35176; MetaNetX MNXR102008.
- H+ [periplasm] + Novobiocin [periplasm] → H+ [cytosol] + Novobiocin [extracellular space]. Novobiocin transport via TolC system, encoded by FOUD01000005_1_156 and FOUD01000005_1_157 and FOUD01000012_1_39. MetaNetX MNXR102009.